A KEGG organism pathway
Organism: Vibrio sp. D3 (Prokaryotes > Bacteria > other Gammaproteobacteria > Vibrio)
Derived from the reference map by orthology, which does not show that the pathway is active here.
Only part of this genome's gene assignments is listed here.

[Reactions]
- Links L-Aspartate 4-semialdehyde and L-2,4-Diaminobutanoate. L-Glutamate + L-Aspartate 4-semialdehyde <=> 2-Oxoglutarate + L-2,4-Diaminobutanoate (R06977, EC 2.6.1.76). Catalysed by diaminobutyrate-2-oxoglutarate transaminase: ACHFJ9_17225.

The pathway described above: Biosynthesis of various siderophores - Vibrio sp. D3
KEGG pathway vii00975
Class: Metabolism > Biosynthesis of other secondary metabolites
